Lactobacillus acidophilus NCFM (Tjmoutinho/Lactobacillus), a genome-scale metabolic model of Lactobacillus acidophilus NCFM: subsystems with one or two reactions
The model file names no subsystems; reactions are grouped by the subsystem or pathway that their identifiers have in BiGG, VMH, KEGG or MetaCyc, so a group may be only a fragment of its pathway.

Limonene and pinene degradation
- H2O + NAD + trans-2-Methyl-5-isopropylhexa-2,5-dienal ⇌ NADH + 2 H+ + trans-2-Methyl-5-isopropylhexa-2,5-dienoic acid in the cytosol. trans-2-Methyl-5-isopropylhexa-2,5-dienal dehydrogenase (EC 1.2.1.-), encoded by 272621_._13_._peg_._819.
- H2O + NAD + cis-2-Methyl-5-isopropylhexa-2,5-dienal ⇌ NADH + 2 H+ + cis-2-Methyl-5-isopropylhexa-2,5-dienoic acid in the cytosol. cis-2-Methyl-5-isopropylhexa-2,5-dienal dehydrogenase (EC 1.2.1.-), encoded by 272621_._13_._peg_._819.

S-adenosyl-L-methionine cycle I
- S-Ribosylhomocysteine → Homocysteine + 4-5-dihydroxy-2-3-pentanedione in the cytosol. S-ribosylhomocysteine lyase (EC 4.4.1.21), encoded by 272621_._13_._peg_._1030 or 272621_._13_._peg_._1038.

Methane metabolism
- ATP + D-fructose-6-phosphate ⇌ ADP + H+ + D-fructose-1,6-bisphosphate in the cytosol. ATP:D-fructose-6-phosphate 1-phosphotransferase (EC 2.7.1.11), encoded by 272621_._13_._peg_._908 or (272621_._13_._peg_._1853 or 272621_._13_._peg_._1854).
- D-fructose-1,6-bisphosphate ⇌ Glycerone-phosphate + Glyceraldehyde3-phosphate in the cytosol. D-fructose-1,6-bisphosphate D-glyceraldehyde-3-phosphate-lyase (glycerone-phosphate-forming) (EC 4.1.2.13), encoded by 272621_._13_._peg_._1519.

(aminomethyl)phosphonate degradation
- H2O + PPi → 2 Phosphate + H+ in the cytosol. diphosphate phosphohydrolase (EC 3.6.1.1), encoded by 272621_._13_._peg_._1071.

beta-Alanine metabolism
- H2O + N-Acetyl-beta-alanine ⇌ Acetate + beta-Alanine in the cytosol. N-Acetyl-beta-alanine amidohydrolase (EC 3.5.1.21), encoded by 272621_._13_._peg_._140.

Phosphonate and phosphinate metabolism
- CTP + Ciliatine ⇌ PPi + H+ + CMPciliatine in the cytosol. CTP:ethanolamine-phosphate cytidylyltransferase (EC 2.7.7.14), encoded by 272621_._13_._peg_._1454.

Taurine and hypotaurine metabolism
- ATP + Acetate ⇌ ADP + Acetylphosphate in the cytosol. ATP:acetate phosphotransferase (EC 2.7.2.1, 2.7.2.15), encoded by 272621_._13_._peg_._1415 or 272621_._13_._peg_._1780 or 272621_._13_._peg_._444 or 272621_._13_._peg_._705.
- Phosphate + Acetyl-CoA ⇌ CoA + Acetylphosphate in the cytosol. acetyl-CoA:phosphate acetyltransferase (EC 2.3.1.8), encoded by 272621_._13_._peg_._674.

pyruvate fermentation to opines
- H2O + NAD + beta-Alanopine ⇌ NADH + Pyruvate + H+ + beta-Alanine in the cytosol. N-(D-1-carboxyethyl)-beta-alanine:NAD+ oxidoreductase (beta-alanine-forming) (EC 1.5.1.26), encoded by 272621_._13_._peg_._860.

Phenylalanine metabolism
- NAD + CoA + Acetaldehyde ⇌ NADH + Acetyl-CoA + H+ in the cytosol. acetaldehyde:NAD+ oxidoreductase (CoA-acetylating) (EC 1.2.1.10), encoded by 272621_._13_._peg_._442.
- L-Phenylalanine + H+ → CO2 + Phenethylamine in the cytosol. L-phenylalanine carboxy-lyase (phenylethylamine-forming) (EC 4.1.1.28, 4.1.1.53), encoded by 272621_._13_._peg_._1039.

Fatty Acid Degradation
- 2 Acetyl-CoA ⇌ CoA + Acetoacetyl-CoA in the cytosol. Acetyl-CoA:acetyl-CoA C-acetyltransferase (EC 2.3.1.9), encoded by 272621_._13_._peg_._598 or 272621_._13_._peg_._598.
- NAD + 1-Alcohol ⇌ NADH + H+ + RCHO in the cytosol. primary_alcohol:NAD+ oxidoreductase (EC 1.1.1.1, 1.1.1.71), encoded by 272621_._13_._peg_._1060 or 272621_._13_._peg_._442.

L-proline biosynthesis II (from arginine)
- H2O + 2 H+ + Citrulline ⇌ CO2 + NH3 + Ornithine in the cytosol. L-Citrulline N5-carbamoyldihydrolase (EC 3.5.1.20), encoded by 272621_._13_._peg_._1027 or 272621_._13_._peg_._852.

poly(ribitol phosphate) wall teichoic acid biosynthesis I (B. subtilis)
- UDP-N-acetyl-D-mannosamine + Undecaprenyl diphospho N-acetyl-glucosamine ⇌ UDP + N-Acetyl-beta-D-mannosaminyl-1,4-N-acetyl-D- glucosaminyldiphosphoundecaprenol in the cytosol. UDP-N-acetyl-D-mannosamine:N-acetyl-beta-D-glucosaminyldiphosphoundecaprenol beta-1,4-N-acetylmannosaminyltransferase (EC 2.4.1.187), encoded by 272621_._13_._peg_._493.

Steroid biosynthesis
- S-Adenosyl-L-methionine + Cycloartenol ⇌ S-Adenosyl-homocysteine + H+ + 24-Methylenecycloartanol in the cytosol. rxn07312 (EC 2.1.1.41), encoded by 272621_._13_._peg_._859.
- S-Adenosyl-L-methionine + Zymosterol ⇌ S-Adenosyl-homocysteine + H+ + Fecosterol in the cytosol. S-Adenosyl-L-methionine:zymosterol C-methyltransferase (EC 2.1.1.41), encoded by 272621_._13_._peg_._859.

fructan biosynthesis
- 2 Sucrose ⇌ D-Glucose + 1F-beta-D-Fructosylsucrose in the cytosol. sucrose:sucrose 1'-beta-D-fructosyltransferase (EC 2.4.1.99), encoded by 272621_._13_._peg_._495.

glycerol degradation I
- Glycerol [cytosol] ⇌ Glycerol [extracellular]. glycerol transport in/out via diffusion reversible, encoded by 272621_._13_._peg_._1362 or 272621_._13_._peg_._1516.

citrate lyase activation
- ATP + Dephospho-CoA ⇌ Adenine + 2'-(5''-triphosphoribosyl)-3'-dephospho-CoA in the cytosol. ATP:3'-dephospho-CoA 5-triphosphoribosyltransferase (EC 2.4.2.52, 2.7.8.25), encoded by 272621_._13_._peg_._733.

Clavulanic acid biosynthesis
- L-Arginine + Glyceraldehyde3-phosphate ⇌ Phosphate + H+ + L-N2-(2-Carboxyethyl)arginine in the cytosol. rxn03762 (EC 2.5.1.66), encoded by 272621_._13_._peg_._224.

Riboflavin metabolism
- ATP + Riboflavin ⇌ ADP + FMN + H+ in the cytosol. ATP:riboflavin 5'-phosphotransferase (EC 2.7.1.26), encoded by 272621_._13_._peg_._1187 and 272621_._13_._peg_._1187.
- ATP + FMN → PPi + FAD in the cytosol. ATP:FMN adenylyltransferase (EC 2.7.7.2), encoded by 272621_._13_._peg_._1187 and 272621_._13_._peg_._1187.

Synthesis and degradation of ketone bodies
- H2O + Acetyl-CoA + Acetoacetyl-CoA → CoA + H+ + HMG-CoA in the cytosol. acetyl-CoA:acetoacetyl-CoA C-acetyltransferase (thioester-hydrolysing, carboxymethyl-forming) (EC 2.3.3.10, 4.1.3.5), encoded by 272621_._13_._peg_._600.

Ether lipid metabolism
- CMP + 2 H+ + Plasmenylethanolamine ⇌ CDPethanolamine + 1-Alkenyl-2-acylglycerol in the cytosol. rxn07261 (EC 2.7.8.1), encoded by 272621_._13_._peg_._769.
- CDPethanolamine + 1-Alkyl-2-acylglycerol ⇌ CMP + 2 H+ + 1-Alkyl-2-acylglycerophosphoethanolamine in the cytosol. CDPethanolamine:1-alkyl-2-acylglycerol ethanolaminephosphotransferase (EC 2.7.8.1), encoded by 272621_._13_._peg_._769.

succinoglycan biosynthesis
- UDP-galactose + Undecaprenylphosphate ⇌ UMP + alpha-D-Galactosyl-diphosphoundecaprenol in the cytosol. UDP galactose:undecaprenyl-phosphate galactose phosphotransferase (EC 2.7.8.6), encoded by 272621_._13_._peg_._1654.

Polycyclic aromatic hydrocarbon degradation
- H2O + NAD + 1-Hydroxy-2-naphthaldehyde ⇌ NADH + 2 H+ + 1-Hydroxy-2-naphthoate in the cytosol. rxn03921 (EC 1.2.1.-), encoded by 272621_._13_._peg_._819.
- H2O + NAD + o-Formylbenzoic acid ⇌ NADH + 2 H+ + Phthalate in the cytosol. 2-formylbenzoate:NAD+ oxidoreductase (EC 1.2.1.78), encoded by 272621_._13_._peg_._819.

Lysine degradation
- 2-Oxo-6-aminocaproate → H2O + H+ + delta1-Piperideine-2-carboxylate in the cytosol. 6-Amino-2-oxohexanoate cyclation, no gene assigned.

Flavone and flavonol biosynthesis
- S-Adenosyl-L-methionine + Apigenin ⇌ S-Adenosyl-homocysteine + H+ + Acacetin in the cytosol. S-Adenosyl-L-methionine:5,7,4'-trihydroxyflavone 4'-O-methyltransferase (EC 2.1.1.75), encoded by 272621_._13_._peg_._1206.

Butanoate metabolism
- ACTN ⇌ (S)-Acetoin in the cytosol. (R)-Acetoin racemase (EC 5.1.2.4), encoded by 272621_._13_._peg_._1245.

Streptomycin biosynthesis
- ATP + Streptomycin ⇌ ADP + Streptomycin 6-phosphate in the cytosol. ATP:streptomycin 6-phosphotransferase (EC 2.7.1.72), encoded by 272621_._13_._peg_._1853 or 272621_._13_._peg_._1854.

rubber biosynthesis
- Isopentenyldiphosphate + Farnesyldiphosphate → PPi + H+ + trans,trans,cis-Geranylgeranyl diphosphate in the cytosol. Farnesyl diphosphate:Isopentenyl diphosphate farnesyl cistransferase (EC 2.5.1.-), encoded by 272621_._13_._peg_._1199.

Nitrogen metabolism
- H2O + NADP + Nitrite ⇌ NADPH + H+ + Nitrate in the cytosol. nitrite:NADP+ oxidoreductase (EC 1.7.1.2, 1.7.1.3), encoded by 272621_._13_._peg_._1799.

sophoraflavanone G biosynthesis
- DMAPP + Leachianone G ⇌ PPi + H+ + Sophoraflavanone G in the cytosol. dimethylallyl-diphosphate:leachianone-G 2''-dimethylallyltransferase (EC 2.5.1.71), encoded by 272621_._13_._peg_._1425.

glycerol degradation V
- Phosphoenolpyruvate + Glycerone ⇌ Pyruvate + Glycerone-phosphate in the cytosol. Phosphoenolpyruvate:glycerone phosphotransferase (EC 2.7.1.121), encoded by 272621_._13_._peg_._1361 or 272621_._13_._peg_._1361 or 272621_._13_._peg_._1360 or 272621_._13_._peg_._1359.

heterolactic fermentation
- NAD + 6-Phospho-D-gluconate ⇌ NADH + CO2 + D-Ribulose5-phosphate in the cytosol. rxn11040 (EC 1.1.1.343, 1.1.1.44), encoded by 272621_._13_._peg_._1877.

ATP biosynthesis
- ADP [cytosol] + Phosphate [cytosol] + 4 H+ [extracellular] ⇌ H2O [cytosol] + ATP [cytosol] + 3 H+ [cytosol]. F(1)-ATPase (EC 3.6.3.14, 7.1.2.2), encoded by 272621_._13_._peg_._737 and 272621_._13_._peg_._738 and 272621_._13_._peg_._739 and 272621_._13_._peg_._740 and 272621_._13_._peg_._741.

D-Alanine metabolism
- L-Alanine ⇌ D-Alanine in the cytosol. alanine racemase (EC 5.1.1.1), encoded by 272621_._13_._peg_._254 or 272621_._13_._peg_._1726.
- ATP + 2 D-Alanine → ADP + Phosphate + H+ + Ala-Ala in the cytosol. D-AlanineD-Alanine ligase (ADP-forming) (EC 6.3.2.4), no gene assigned.

Citrate cycle (TCA cycle)
- L-Malate ⇌ H2O + Fumarate in the cytosol. (S)-malate hydro-lyase (fumarate-forming) (EC 4.2.1.2), encoded by 272621_._13_._peg_._865.

Lipopolysaccharide biosynthesis
- CTP + KDO → PPi + H+ + CMP-KDO in the cytosol. CTP:3-deoxy-D-manno-octulosonate cytidylyltransferase (EC 2.7.7.38), encoded by 272621_._13_._peg_._1198.

superpathway of methylglyoxal degradation
- D-Lactate + Ubiquinone-8 → Pyruvate + Ubiquinol-8 in the cytosol. D-lactate dehydrogenase (EC 1.1.-.-, 1.1.2.4, 1.1.5.-), encoded by 272621_._13_._peg_._53.

aerobic respiration I (cytochrome c)
- NADH + H+ + Ubiquinone-8 → NAD + Ubiquinol-8 in the cytosol. dihydronicotinamide adenine dinucleotide-coenzyme Q reductase (EC 1.6.5.2, 1.6.5.3, 1.6.5.9), encoded by 272621_._13_._peg_._1539 or 272621_._13_._peg_._1540.

dibenzothiophene desulfurization
- H2O + 2'-Hydroxybiphenyl-2-sulfinate ⇌ Sulfite + 2-Biphenylol in the cytosol. 2'-hydroxybiphenyl-2-sulfinate sulfohydrolase (EC 3.13.1.3), encoded by 272621_._13_._peg_._1779.

lactose degradation II
- H2O + 3-Ketolactose ⇌ beta-D-Glucose + 3-Keto-beta-D-galactose in the cytosol. 3-Ketolactose galactohydrolase (EC 3.2.1.23), encoded by 272621_._13_._peg_._1290 or 272621_._13_._peg_._1384.

Carotenoid biosynthesis
- Violaxanthin ⇌ Neoxanthin in the cytosol. violaxanthin-neoxanthin isomerase (epoxide-opening) (EC 5.3.99.9), encoded by 272621_._13_._peg_._176 or 272621_._13_._peg_._327.
- 9'-cis-Neoxanthin ⇌ 9-cis-Violaxanthin in the cytosol. violaxanthin-neoxanthin isomerase (epoxide-opening) (EC 5.3.99.9), encoded by 272621_._13_._peg_._176 or 272621_._13_._peg_._327.

Cyanoamino acid metabolism
- (Z)-Phenylacetaldehyde oxime ⇌ H2O + Benzyl cyanide in the cytosol. (Z)-phenylacetaldehyde-oxime hydro-lyase (EC 4.99.1.7), encoded by 272621_._13_._peg_._254.

Metabolism of xenobiotics by cytochrome P450
- NADH + H+ + Chloral hydrate ⇌ H2O + NAD + Trichloroethanol in the cytosol. Trichloroethanol:NAD+ oxidoreductase (EC 1.1.1.1), encoded by 272621_._13_._peg_._1060 or 272621_._13_._peg_._442.

Glycerolipid metabolism
- ATP + Glycerol ⇌ ADP + H+ + Glycerol-3-phosphate in the cytosol. ATP:glycerol 3-phosphotransferase (EC 2.7.1.30), encoded by 272621_._13_._peg_._1786.
- NAD + Glycerol ⇌ NADH + H+ + D-Glyceraldehyde in the cytosol. Glycerol:NAD+ oxidoreductase (EC 1.1.1.-, 1.1.1.1, 1.1.1.21), encoded by 272621_._13_._peg_._1060 or 272621_._13_._peg_._442.

Ascorbate and aldarate metabolism
- Phosphate + H+ + GDP-L-galactose ⇌ GDP + L-Galactose 1-phosphate in the cytosol. rxn07493 (EC 2.7.7.-, 2.7.7.69), encoded by 272621_._13_._peg_._924.

Glycosphingolipid biosynthesis - ganglio series
- CMP-N-acetylneuraminate + GM3 ⇌ CMP + H+ + GD3 in the cytosol. CMP-N-acetylneuraminate:alpha-N-acetylneuraminyl-2,3-beta-D-galactoside alpha-2,8-N-acetylneuraminyltransferase (EC 2.4.99.8), encoded by 272621_._13_._peg_._1257.
- H2O + GM1 ⇌ Galactose + GM2 in the cytosol. D-Galactosyl-N-acetyl-D-galactosaminyl-(N-acetylneuraminyl)-D- galactosyl-D-glucosylceramide galactohydrolase (EC 3.2.1.23), encoded by 272621_._13_._peg_._1290 or 272621_._13_._peg_._1384.

Benzoate degradation
- H+ + 4-Carboxymuconolactone → CO2 + 3-oxoadipate-enol-lactone in the cytosol. 4-Carboxymuconolactone carboxy-lyase (EC 4.1.1.44), encoded by 272621_._13_._peg_._1530 or 272621_._13_._peg_._445.
- H2O + NADP + CO2 + Quinol → NADPH + O2 + 2 H+ + 4-Hydroxybenzoate in the cytosol. 4-hydroxybenzoate,NADPH:oxygen oxidoreductase (1-hydroxylating, decarboxylating) (EC 1.14.13.64), no gene assigned.

L-methionine salvage from L-homocysteine
- Homocysteine + S-Methyl-L-methionine ⇌ 2 L-Methionine + H+ in the cytosol. S-methylmethionine homocysteine transmethylase (EC 2.1.1.10), encoded by 272621_._13_._peg_._953.

vicianin bioactivation
- Mandelonitrile + Vicianose ⇌ H2O + (R)-Vicianin in the cytosol. rxn02604 (EC 3.2.1.119), encoded by 272621_._13_._peg_._1609.

L-lysine biosynthesis V
- NADPH + H+ + N2-Acetyl-L-aminoadipyl-delta-phosphate → NADP + Phosphate + N2-Acetyl-L-aminoadipate semialdehyde in the cytosol. rxn04658 (EC 1.2.1.-), encoded by 272621_._13_._peg_._819.

Drug metabolism - other enzymes
- PRPP + 5-FU ⇌ PPi + 5-Fluorouridine monophosphate in the cytosol. 5-fluorouridine monophosphate:diphosphate phospho-alpha-D-ribosyl-transferase (EC 2.4.2.10), encoded by 272621_._13_._peg_._1477.
- H2O + H+ + 5'-Deoxy-5-fluorocytidine ⇌ NH3 + Doxifluridine in the cytosol. 5'-deoxy-5-fluorocytidine aminohydrolase (EC 3.5.4.5), encoded by 272621_._13_._peg_._1260.

C5-Branched dibasic acid metabolism
- CO2 + 2-Oxobutyrate ⇌ H+ + Methyloxaloacetate in the cytosol. methyloxaloacetate carboxy-lyase (2-oxobutanoate-forming) (EC 4.1.1.3), encoded by 272621_._13_._peg_._1110.

sedoheptulose bisphosphate bypass
- ATP + Sedoheptulose7-phosphate ⇌ ADP + H+ + Sedoheptulose 1,7-bisphosphate in the cytosol. ATP:Sedoheptulose 7-phosphate 1-phosphotransferase (EC 2.7.1.11), encoded by 272621_._13_._peg_._908 or (272621_._13_._peg_._1853 or 272621_._13_._peg_._1854).

pentose phosphate pathway (oxidative branch) I
- NADP + D-glucose-6-phosphate ⇌ NADPH + H+ + 6-phospho-D-glucono-1-5-lactone in the cytosol. D-glucose-6-phosphate:NADP+ 1-oxidoreductase (EC 1.1.1.363, 1.1.1.49), encoded by 272621_._13_._peg_._398.

Folate biosynthesis
- ATP + L-Glutamate + Dihydropteroate → ADP + Phosphate + H+ + Dihydrofolate in the cytosol. 7,8-dihydropteroate:L-glutamate ligase (ADP-forming) (EC 6.3.2.12, 6.3.2.17), encoded by 272621_._13_._peg_._757 and 272621_._13_._peg_._757.
- ATP + L-Glutamate + Tetrahydrofolate → ADP + Phosphate + H+ + THF-L-glutamate in the cytosol. Tetrahydrofolate:L-glutamate gamma-ligase (ADP-forming) (EC 6.3.2.17), encoded by 272621_._13_._peg_._757 and 272621_._13_._peg_._757.

2'-deoxymugineic acid phytosiderophore biosynthesis
- 3 S-Adenosyl-L-methionine ⇌ 4 H+ + 3 5-Methylthioadenosine + Nicotianamine in the cytosol. S-adenosyl-L-methionine:S-adenosyl-L-methionine 3-amino-3-carboxypropyltransferase (EC 2.5.1.43), encoded by 272621_._13_._peg_._1173.

superpathway of pentose and pentitol degradation
- D-Arabinonate ⇌ H2O + 2-Dehydro-3-deoxy-D-xylonate in the cytosol. D-Arabinonate hydro-lyase (EC 4.2.1.5), encoded by 272621_._13_._peg_._531 or 272621_._13_._peg_._622.

L-leucine degradation I
- NAD + CoA + 4MOP → NADH + CO2 + Isovaleryl-CoA in the cytosol. 4-methyl-2-oxopentanoate:NAD+ oxidoreductase (CoA-mehtylpropanoylating) (EC 1.2.1.25), no gene assigned.

enterobacterial common antigen biosynthesis
- UDP-N-acetylglucosamine + Undecaprenylphosphate → UMP + Undecaprenyl diphospho N-acetyl-glucosamine in the cytosol. UDP-N-acetyl-D-glucosamine:undecaprenyl-phosphate N-acetyl-D-glucosamine phosphotransferase (EC 2.7.8.33), no gene assigned.

Fatty acid biosynthesis
- CoA + CO2 + Acetoacetyl-ACP → Acetyl-CoA + Malonyl-acyl-carrierprotein- in the cytosol. FabH (EC 2.3.1.180), no gene assigned.

heptadecane biosynthesis
- ATP + ocdca + ACP → PPi + AMP + 2 H+ + Octadecanoyl-ACP in the cytosol. stearate-[acyl-carrier-protein] ligase (EC 6.2.1.20), no gene assigned.

L-isoleucine degradation I
- NAD + CoA + 3MOP → NADH + CO2 + 2-Methylbutyryl-CoA in the cytosol. (S)-3-methyl-2-oxopentanoate:NAD+ 2-oxidoreductase (CoA-methylbutanoylating) (EC 1.2.1.-, 1.2.1.25), no gene assigned.

superpathway of chorismate metabolism
- 1-4-Dihydroxy-2-naphthoate + Farnesylfarnesylgeraniol → CO2 + PPi + 2-Demethylmenaquinol 8 in the cytosol. 1,4-dihydroxy-2-naphthoate octaprenyltransferase (EC 2.5.1.74), no gene assigned.
- S-Adenosyl-L-methionine + 2-Demethylmenaquinol 8 → S-Adenosyl-homocysteine + H+ + Menaquinol 8 in the cytosol. S-adenosylmethione:2-demthylmenaquinole methyltransferase (menaquinone 8) (EC 2.1.1.163), no gene assigned.